One subsystem of AGORA 1.03 Lactobacillus mucosae LM1, a genome-scale metabolic model of Lactobacillus mucosae LM1: 6 reactions and 3 genes.

1. Alpha-galactosidase (EC 3.2.1.22)
   H2O + mannotriose (beta-1,4) <=> D-Galactose + Melibiose  (cytosol)
   Genes: g.24465.CDS.1959

2. a-galactosidase (stachyose)
   H2O + Stachyose <=> D-Galactose + Raffinose  (cytosol)
   Genes: g.24465.CDS.1959

3. Raffinose galactohydrolase, EC 3.2.1, 3.2.1.22
   H2O + Raffinose => D-Galactose + Sucrose  (cytosol)
   Genes: g.24465.CDS.1959

4. sucrose hydrolyzing enzyme, EC 2.4.1.10, 2.4.1.4, 2.4.1.9
   H2O + Sucrose => D-Fructose + D-glucose  (cytosol)
   Genes: g.24465.CDS.334

5. raffinose hydrolyzing enzyme, EC 3.2.1.26
   H2O + Raffinose => D-Fructose + Melibiose  (cytosol)
   Genes: g.24465.CDS.1386

6. a-galactosidase (melibiose), EC 3.2.1.22
   H2O + Melibiose => D-Galactose + D-glucose  (cytosol)
   Genes: g.24465.CDS.1959

Genes: g.24465.CDS.1959, g.24465.CDS.1386, g.24465.CDS.334

Subsystem: Plant polysaccharide degradation